Lactobacillus rhamnosus strain Lrh42 (Tjmoutinho/Lactobacillus): Pyruvate metabolism
Organism: Lacticaseibacillus rhamnosus
10 reactions and 19 genes.
The model file names no subsystems; reactions are grouped by the subsystem or pathway that their identifiers have in BiGG, VMH, KEGG or MetaCyc, so a group may be only a fragment of its pathway.

1. (R)-Lactate:ferricytochrome-c 2-oxidoreductase (rxn00146_c), EC 1.1.2.4
   2 Cytochrome c3+ + D-Lactate ⇌ Pyruvate + 2 H+ + 2 Cytochrome c2+  (cytosol)
   Genes: 47715_._172_._peg_._1690 or 47715_._172_._peg_._559

2. Pyruvate:oxygen 2-oxidoreductase (phosphorylating) (rxn00152_c), EC 1.2.3.3
   O2 + Phosphate + Pyruvate + H+ → CO2 + H2O2 + Acetylphosphate  (cytosol)
   Genes: 47715_._172_._peg_._1706 or 47715_._172_._peg_._1906

3. (R)-Lactate:NAD+ oxidoreductase (rxn00500_c), EC 1.1.1.28
   NAD + D-Lactate ⇌ NADH + Pyruvate + H+  (cytosol)
   Genes: (47715_._172_._peg_._1690 or 47715_._172_._peg_._559) or (47715_._172_._peg_._1690 or 47715_._172_._peg_._559)

4. (S)-Lactate:ferricytochrome-c 2-oxidoreductase (rxn00145_c), EC 1.1.2.3
   2 Cytochrome c3+ + L-Lactate ⇌ Pyruvate + 2 H+ + 2 Cytochrome c2+  (cytosol)
   Genes: 47715_._172_._peg_._1541 or 47715_._172_._peg_._2140 or 47715_._172_._peg_._2515 or 47715_._172_._peg_._2573

5. ATP:pyruvate,phosphate phosphotransferase (rxn00151_c), EC 2.7.9.1
   ATP + Phosphate + Pyruvate ⇌ PPi + AMP + Phosphoenolpyruvate + 2 H+  (cytosol)
   Genes: 47715_._172_._peg_._2046

6. Acetyl-CoA:formate C-acetyltransferase (rxn00157_c), EC 2.3.1.54
   Acetyl-CoA + Formate ⇌ CoA + Pyruvate  (cytosol)
   Genes: 47715_._172_._peg_._2759 or 47715_._172_._peg_._2760

7. oxaloacetate carboxy-lyase (pyruvate-forming) (rxn00162_c), EC 1.1.1.38, 1.1.1.40, 4.1.1.112
   Oxaloacetate + H+ → CO2 + Pyruvate  (cytosol)
   Genes: 47715_._172_._peg_._2378 or 47715_._172_._peg_._2386 or 47715_._172_._peg_._2385 or 47715_._172_._peg_._2241

8. (S)-malate:NAD+ oxidoreductase (decarboxylating) (rxn00159_c), EC 1.1.1.38, 1.1.1.39
   NAD + L-Malate → NADH + CO2 + Pyruvate  (cytosol)
   Genes: 47715_._172_._peg_._2869

9. (S)-Malate:NADP+ oxidoreductase(oxaloacetate-decarboxylating) (rxn00161_c), EC 1.1.1.40
   NADP + L-Malate → NADPH + CO2 + Pyruvate  (cytosol)
   Genes: 47715_._172_._peg_._2916

10. (S)-lactate acetaldehyde-lyase (formate-forming) (rxn00542_c), EC 4.1.2.36
   L-Lactate ⇌ Formate + Acetaldehyde  (cytosol)
   Genes: 47715_._172_._peg_._2420 or 47715_._172_._peg_._601

Genes: 47715_._172_._peg_._1706, 47715_._172_._peg_._1906, 47715_._172_._peg_._1690, 47715_._172_._peg_._559, 47715_._172_._peg_._2378, 47715_._172_._peg_._2386, 47715_._172_._peg_._2385, 47715_._172_._peg_._2241, 47715_._172_._peg_._1541, 47715_._172_._peg_._2140, 47715_._172_._peg_._2515, 47715_._172_._peg_._2573, 47715_._172_._peg_._2046, 47715_._172_._peg_._2869, 47715_._172_._peg_._2916, 47715_._172_._peg_._2420, 47715_._172_._peg_._601, 47715_._172_._peg_._2759, 47715_._172_._peg_._2760